Cardiolipin Biosynthesis CL(18:1(9Z)/18:1(11Z)/22:6(4Z,7Z,10Z,13Z,16Z,19Z)/22:5(4Z,7Z,10Z,13Z,16Z)) (SMP0029038, PW029915)

Organism: Homo sapiens
Category: Metabolic

Description:
Cardiolipin (CL) is an important component of the inner mitochondrial membrane where it constitutes about 20% of the total lipid composition. It is essential for the optimal function of numerous enzymes that are involved in mitochondrial energy metabolism. (Wikipedia) Cardiolipin biosynthesis occurs mainly in the mitochondria, but there also exists an alternative synthesis route for CDP-diacylglycerol that takes place in the endoplasmic reticulum. This second route may supplement this pathway. All membrane-localized enzymes are coloured dark green in the image. First, dihydroxyacetone phosphate (or glycerone phosphate) from glycolysis is used by the cytosolic enzyme glycerol-3-phosphate dehydrogenase [NAD(+)] to synthesize sn-glycerol 3-phosphate. Second, the mitochondrial outer membrane enzyme glycerol-3-phosphate acyltransferase esterifies an acyl-group to the sn-1 position of sn-glycerol 3-phosphate to form 1-acyl-sn-glycerol 3-phosphate (lysophosphatidic acid or LPA). Third, the enzyme 1-acyl-sn-glycerol-3-phosphate acyltransferase converts LPA into phosphatidic acid (PA or 1,2-diacyl-sn-glycerol 3-phosphate) by esterifying an acyl-group to the sn-2 position of the glycerol backbone. PA is then transferred to the inner mitochondrial membrane to continue cardiolipin synthesis. Fourth, magnesium-dependent phosphatidate cytidylyltransferase catalyzes the conversion of PA into CDP-diacylglycerol. Fifth, CDP-diacylglycerol--glycerol-3-phosphate 3-phosphatidyltransferase synthesizes phosphatidylglycerophosphate (PGP). Sixth, phosphatidylglycerophosphatase and protein-tyrosine phosphatase dephosphorylates PGP to form phosphatidylglycerol (PG). Last, cardiolipin synthase catalyzes the synthesis of cardiolipin by transferring a phosphatidyl group from a second CDP-diacylglycerol to PG. It requires a divalent metal cation cofactor.

Reactions and transport:
1. NADH + Dihydroxyacetone phosphate + Hydrogen Ion => NAD + Glycerol 3-phosphate; enzyme: Glycerol-3-phosphate dehydrogenase [NAD(+)], cytoplasmic (GPD1)
2. Oleoyl-CoA + Glycerol 3-phosphate => Coenzyme A + LPA(18:1(9Z)/0:0); enzyme: Glycerol-3-phosphate acyltransferase 1, mitochondrial (GPAM)
3. LPA(18:1(9Z)/0:0) + cis-Vaccenoyl-CoA => Coenzyme A + PA(18:1(9Z)/18:1(11Z)); enzyme: 1-acyl-sn-glycerol-3-phosphate acyltransferase epsilon (AGPAT5)
4. Cytidine triphosphate + PA(18:1(9Z)/18:1(11Z)) => CDP-DG(18:1(9Z)/18:1(11Z)) + Pyrophosphate; enzyme: Phosphatidate cytidylyltransferase 2 (CDS2); EC 2.7.7.41
5. CDP-DG(18:1(9Z)/18:1(11Z)) + Glycerol 3-phosphate => Cytidine monophosphate + PGP(18:1(9Z)/18:1(11Z)); enzyme: CDP-diacylglycerol--glycerol-3-phosphate 3-phosphatidyltransferase, mitochondrial (PGS1); EC 2.7.8.5
6. Water + PGP(18:1(9Z)/18:1(11Z)) => PG(18:1(9Z)/18:1(11Z)) + Phosphate; enzyme: Phosphatidylglycerophosphatase and protein-tyrosine phosphatase 1 (PTPMT1)
7. PG(18:1(9Z)/18:1(11Z)) + CDP-DG(22:6(4Z,7Z,10Z,13Z,16Z,19Z)/22:5(4Z,7Z,10Z,13Z,16Z)) => Cytidine monophosphate + CL(18:1(9Z)/18:1(11Z)/22:6(4Z,7Z,10Z,13Z,16Z,19Z)/22:5(4Z,7Z,10Z,13Z,16Z)); enzyme: Cardiolipin synthase (CRLS1)

Linked pathways:
Glycolysis via Dihydroxyacetone phosphate

Proteins:
Phosphatidate cytidylyltransferase 2 (CDS2, O95674); Cardiolipin synthase (CRLS1, Q9UJA2); CDP-diacylglycerol--glycerol-3-phosphate 3-phosphatidyltransferase, mitochondrial (PGS1, Q32NB8); Glycerol-3-phosphate acyltransferase 1, mitochondrial (GPAM, Q9HCL2); Glycerol-3-phosphate dehydrogenase [NAD(+)], cytoplasmic (GPD1, P21695); Phosphatidylglycerophosphatase and protein-tyrosine phosphatase 1 (PTPMT1, Q8WUK0); 1-acyl-sn-glycerol-3-phosphate acyltransferase epsilon (AGPAT5, Q9NUQ2)

Metabolites:
CDP-DG(18:1(9Z)/18:1(11Z)); CDP-DG(22:6(4Z,7Z,10Z,13Z,16Z,19Z)/22:5(4Z,7Z,10Z,13Z,16Z)); CL(18:1(9Z)/18:1(11Z)/22:6(4Z,7Z,10Z,13Z,16Z,19Z)/22:5(4Z,7Z,10Z,13Z,16Z)); Coenzyme A; Cytidine monophosphate; Cytidine triphosphate; Dihydroxyacetone phosphate; Glycerol 3-phosphate; Hydrogen Ion; LPA(18:1(9Z)/0:0); NAD; NADH; Oleoyl-CoA; PA(18:1(9Z)/18:1(11Z)); PG(18:1(9Z)/18:1(11Z)); PGP(18:1(9Z)/18:1(11Z)); Phosphate; Pyrophosphate; Water; cis-Vaccenoyl-CoA

References:
PMID 16678169, PMID 21173190, PMID 22409430, PMID 18238778, PMID 16460752, PMID 24549054, PMID 7772607, PMID 14702039, PMID 17974005